Transport in an organism or community that the file does not name (part 2 of 2)
Subsystem of SRR9222296.asm1 (Gibbons-Lab/2021_microbiome_course_data), a genome-scale metabolic model of an organism or community that the file does not name. It holds 182 reactions and 162 genes.
The model file names no subsystems; reactions are grouped by the subsystem or pathway that their identifiers have in BiGG, VMH, KEGG or MetaCyc, so a group may be only a fragment of its pathway.

- ATP [cytosol] + H2O [cytosol] + L-Leucine [extracellular space] => ADP [cytosol] + H+ [cytosol] + L-Leucine [cytosol] + Phosphate [cytosol]. L-leucine transport via ABC system, encoded by k79_12_6 or k79_22_9 or k79_73_139 or k79_99_10 or (k79_46_26 and k79_94_18).
- L-Leucine [periplasm] + Sodium [periplasm] <=> L-Leucine [cytosol] + Sodium [cytosol]. L-leucine transport in via sodium symport, encoded by k79_73_191.
- H+ [extracellular space] + L-Leucine [extracellular space] => H+ [cytosol] + L-Leucine [cytosol]. L leucine reversible transport via proton symport, encoded by k79_73_191.
- ATP [cytosol] + H2O [cytosol] + Laminaribiose [extracellular space] => ADP [cytosol] + H+ [cytosol] + Laminaribiose [cytosol] + Phosphate [cytosol]. Laminoribiose transport via ABC-transporter, encoded by k79_0_2 and k79_0_3.
- ATP [cytosol] + H2O [cytosol] + Maltoheptaose [extracellular space] => ADP [cytosol] + H+ [cytosol] + Maltoheptaose [cytosol] + Phosphate [cytosol]. MALTHPabc, encoded by k79_100_27 and k79_12_3.
- ATP [cytosol] + H2O [cytosol] + Maltohexaose [extracellular space] => ADP [cytosol] + H+ [cytosol] + Maltohexaose [cytosol] + Phosphate [cytosol]. Maltohexaose transport via ABC system, encoded by k79_0_2 and k79_0_3 and k79_12_3.
- ATP [cytosol] + H2O [cytosol] + Maltotriose [extracellular space] => ADP [cytosol] + H+ [cytosol] + Maltotriose [cytosol] + Phosphate [cytosol]. Maltotriose transport via ABC system (EC 3.6.3), encoded by k79_0_3 or (k79_0_2 and k79_0_3) or (k79_0_2 and k79_0_3 and k79_12_3).
- ATP [cytosol] + H2O [cytosol] + Maltose [extracellular space] => ADP [cytosol] + H+ [cytosol] + Maltose [cytosol] + Phosphate [cytosol]. Maltose transport via ABC system (EC 3.6.3.19), encoded by k79_0_3 or k79_12_3 or (k79_0_2 and k79_0_3) or (k79_100_26 and k79_100_27) or (k79_100_26 and k79_117_45) or (k79_100_27 and k79_12_3) or (k79_100_25 and k79_100_26 and k79_100_27 and k79_12_3).
- Maltose [extracellular space] + Phosphoenolpyruvate [cytosol] => Maltose 6'-phosphate [cytosol] + Pyruvate [cytosol]. Maltose transport via PEP:Pyr PTS, encoded by (k79_96_73 and k79_96_74) or (k79_96_75 and k79_96_76) or (k79_93_73 and k79_96_73 and k79_96_74 and k79_96_76).
- 2 H+ [extracellular space] + L-Lactate [cytosol] + L-Malate [extracellular space] + Sodium [cytosol] => 2 H+ [cytosol] + L-Lactate [extracellular space] + L-Malate [cytosol] + Sodium [extracellular space]. Malate HNa lactate antiporter, encoded by k79_109_84.
- H+ [extracellular space] + L-Malate [extracellular space] => H+ [cytosol] + L-Malate [cytosol]. L malate reversible transport via proton symport, encoded by k79_101_57.
- ATP [cytosol] + H2O [cytosol] + Mannobiose (beta-1,4) [extracellular space] => ADP [cytosol] + H+ [cytosol] + Mannobiose (beta-1,4) [cytosol] + Phosphate [cytosol]. Mannobiose transport via ABC transporter, encoded by k79_123_45.
- ATP [cytosol] + H2O [cytosol] + Mannotriose (beta-1,4) [extracellular space] => ADP [cytosol] + H+ [cytosol] + Mannotriose (beta-1,4) [cytosol] + Phosphate [cytosol]. Mannotriose transport via ABC transporter, encoded by k79_123_45.
- D-Mannose [extracellular space] + Phosphoenolpyruvate [cytosol] => D-Mannose 6-phosphate [cytosol] + Pyruvate [cytosol]. D-mannose transport via PEP:Pyr PTS, encoded by k79_29_29 or k79_89_79 or (k79_89_78 and k79_89_80) or (k79_89_79 and k79_89_80) or (k79_96_73 and k79_96_74) or (k79_123_30 and k79_96_73 and k79_96_74) or (k79_89_78 and k79_89_79 and k79_89_80) or (k79_89_79 and k79_96_73 and k79_96_74) or (k79_89_80 and k79_96_73 and k79_96_74) or (k79_123_30 and k79_96_73 and k79_96_74 and k79_96_76).
- ATP [cytosol] + H2O [cytosol] + Melibiose [extracellular space] => ADP [cytosol] + H+ [cytosol] + Melibiose [cytosol] + Phosphate [cytosol]. Melibiose transport via ABC system (import), encoded by k79_0_2 and k79_0_3.
- ATP [cytosol] + H2O [cytosol] + L-Methionine Sulfoxide [extracellular space] => ADP [cytosol] + H+ [cytosol] + L-Methionine Sulfoxide [cytosol] + Phosphate [cytosol]. L-Methionine S-oxide transport via ABC system, encoded by (k79_79_44 and k79_79_45) or (k79_79_44 and k79_94_31).
- ATP [cytosol] + H2O [cytosol] + L-methionine-R-sulfoxide [extracellular space] => ADP [cytosol] + H+ [cytosol] + L-methionine-R-sulfoxide [cytosol] + Phosphate [cytosol]. L-Methionine R-oxide transport via ABC system, encoded by (k79_79_44 and k79_79_45) or (k79_79_44 and k79_94_31).
- ATP [cytosol] + H2O [cytosol] + L methionine R oxide [extracellular space] => ADP [cytosol] + H+ [cytosol] + L methionine R oxide [cytosol] + Phosphate [cytosol]. L methionine R oxide transport via ABC system, encoded by (k79_22_9 and k79_99_10 and k79_99_11) or (k79_79_43 and k79_79_44 and k79_79_45).
- ATP [cytosol] + H2O [cytosol] + L Methionine S oxide [extracellular space] => ADP [cytosol] + H+ [cytosol] + L Methionine S oxide [cytosol] + Phosphate [cytosol]. L methionine S oxide transport via ABC system, encoded by (k79_22_9 and k79_99_10 and k79_99_11) or (k79_79_43 and k79_79_44 and k79_79_45).
- ATP [cytosol] + H2O [cytosol] + L-Methionine [extracellular space] => ADP [cytosol] + H+ [cytosol] + L-Methionine [cytosol] + Phosphate [cytosol]. L-methionine transport via ABC system, encoded by k79_12_6 or k79_22_9 or k79_73_139 or k79_94_30 or k79_99_10 or (k79_79_44 and k79_94_29) or (k79_79_45 and k79_94_30) or (k79_94_30 and k79_94_31) or (k79_22_9 and k79_99_10 and k79_99_11) or (k79_79_43 and k79_79_44 and k79_79_45) or (k79_79_44 and k79_79_45 and k79_94_29) or (k79_79_44 and k79_94_29 and k79_94_31) or (k79_79_45 and k79_94_29 and k79_94_30) or (k79_94_29 and k79_94_30 and k79_94_31).
- D-Mannitol 1-phosphate [extracellular space] <=> D-Mannitol 1-phosphate [cytosol]. D-Mannitol 1-phosphate transport (transport mechanism unknown - evidence from biolog data), no gene assigned.
- D-Mannitol [extracellular space] + Phosphoenolpyruvate [cytosol] => D-Mannitol 1-phosphate [cytosol] + Pyruvate [cytosol]. Mannitol transport via PEP:Pyr PTS, encoded by k79_96_73 and k79_96_74.
- ATP [cytosol] + H2O [cytosol] + Manganese [extracellular space] => ADP [cytosol] + H+ [cytosol] + Manganese [cytosol] + Phosphate [cytosol]. Manganese transport via ABC system (EC 3.6.3.35), encoded by k79_117_14 or k79_52_65 or (k79_123_43 and k79_123_47) or (k79_123_47 and k79_123_48) or (k79_123_47 and k79_60_9).
- ATP [cytosol] + H2O [cytosol] + Molybdate [extracellular space] => ADP [cytosol] + H+ [cytosol] + Molybdate [cytosol] + Phosphate [cytosol]. Molybdate transport via ABC system (EC 3.6.3.29), encoded by k79_109_73 or k79_14_48 or k79_82_116 or k79_93_45 or k79_93_46 or (k79_14_48 and k79_93_45) or (k79_14_48 and k79_93_46) or (k79_82_116 and k79_93_45) or (k79_93_45 and k79_93_46) or (k79_14_48 and k79_93_45 and k79_93_46) or (k79_82_116 and k79_93_45 and k79_93_46).
- ATP [cytosol] + H2O [cytosol] + Methanesulfonate [extracellular space] => ADP [cytosol] + H+ [cytosol] + Methanesulfonate [cytosol] + Phosphate [cytosol]. Methanesulfonate transport via ABC system, encoded by k79_37_58.
- 4 H+ [cytosol] + Sodium [cytosol] + NADH [cytosol] + Ubiquinone-8 [cytosol] => 3 H+ [periplasm] + Sodium [periplasm] + NAD+ [cytosol] + Ubiquinol-8 [cytosol]. NADH: quinone oxidoreductas, NQR-type, encoded by k79_101_84 and k79_101_86.
- Potassium [periplasm] + Sodium [periplasm] => Potassium [cytosol] + Sodium [cytosol]. Potassium/sodium symport system (periplasm), encoded by k79_123_56.
- Potassium [extracellular space] <=> Potassium [cytosol]. Potassium transport via uniport (facilitated diffusion), encoded by k79_14_57 or k79_65_3 or k79_89_53.
- Potassium [cytosol] + Ammonium [extracellular space] => Potassium [extracellular space] + Ammonium [cytosol]. Ammonium transport out via K+ antiport, encoded by k79_83_24.
- 2 H+ [extracellular space] + Sodium [cytosol] => 2 H+ [cytosol] + Sodium [extracellular space]. Sodium proton antiporter (H:NA is 2), encoded by k79_69_2 or (k79_109_84 and k79_69_2).
- H+ [periplasm] + Ammonium [periplasm] => H+ [cytosol] + Ammonium [cytosol]. Ammonia ireversible transport (periplasm), encoded by k79_83_24.
- ATP [cytosol] + H2O [cytosol] + Nickel [extracellular space] => ADP [cytosol] + H+ [cytosol] + Nickel [cytosol] + Phosphate [cytosol]. Nickel transport via ABC system (EC 3.6.3.24), encoded by k79_94_29 or k79_96_20 or (k79_118_59 and k79_96_18) or (k79_60_23 and k79_96_22).
- Oxalate [extracellular space] <=> Oxalate [cytosol]. OXAt_1, no gene assigned.
- ATP [cytosol] + H2O [cytosol] + Phosphate [extracellular space] => ADP [cytosol] + H+ [cytosol] + 2 Phosphate [cytosol]. Phosphate transport via ABC system (EC 3.6.3.27), encoded by k79_42_10 or k79_42_11 or k79_42_12 or k79_42_13 or (k79_42_10 and k79_42_11) or (k79_42_10 and k79_42_11 and k79_42_12) or (k79_42_10 and k79_42_11 and k79_42_12 and k79_42_13).
- 3 Sodium [extracellular space] + Phosphate [extracellular space] => 3 Sodium [cytosol] + Phosphate [cytosol]. Phosphate transport in/out via three Na+ symporter, encoded by k79_56_33.
- Propanoyl phosphate [extracellular space] <=> Propanoyl phosphate [cytosol]. Propanoyl phosphate transport (transport mechanism unknown - evidence from biolog data), no gene assigned.
- ATP [cytosol] + H2O [cytosol] + Diphosphate [extracellular space] => ADP [cytosol] + H+ [cytosol] + Phosphate [cytosol] + Diphosphate [cytosol]. Diphosphate transport in via ABC system, encoded by k79_42_10 and k79_42_11 and k79_42_12 and k79_42_13.
- ATP [cytosol] + H2O [cytosol] + Proline-histidine-glutamine tripeptide [extracellular space] => ADP [cytosol] + H+ [cytosol] + Phosphate [cytosol] + Proline-histidine-glutamine tripeptide [cytosol]. Tripeptide Opp3 transport, encoded by k79_118_60 and k79_118_62 and k79_118_63 and k79_60_21 and k79_60_23.
- ATP [cytosol] + H2O [cytosol] + L-Proline [extracellular space] => ADP [cytosol] + H+ [cytosol] + Phosphate [cytosol] + L-Proline [cytosol]. L-proline transport via ABC system, encoded by k79_117_41 or k79_12_6 or k79_22_9 or k79_73_139 or k79_79_43 or k79_98_51 or k79_99_10 or (k79_123_47 and k79_94_30).
- ATP [cytosol] + H2O [cytosol] + Putrescine [extracellular space] => ADP [cytosol] + H+ [cytosol] + Phosphate [cytosol] + Putrescine [cytosol]. Putrescine transport via ABC system (EC 3.6.3.31), encoded by k79_108_33 or k79_30_9 or (k79_30_10 and k79_30_9) or (k79_30_10 and k79_30_11 and k79_30_12 and k79_30_9).
- H+ [extracellular space] + Riboflavin C17H20N4O6 [extracellular space] => H+ [cytosol] + Riboflavin C17H20N4O6 [cytosol]. Riboflavin transport in via proton symport, encoded by k79_60_4 and k79_60_5 and k79_60_6.
- L-Rhamnose [extracellular space] <=> L-Rhamnose [cytosol]. L-Rhamnose transport (transport mechanism unknown - evidence from biolog data), no gene assigned.
- ATP [cytosol] + H2O [cytosol] + L-Rhamnose [extracellular space] => ADP [cytosol] + H+ [cytosol] + Phosphate [cytosol] + L-Rhamnose [cytosol]. L-rhamnose transport (ATP-dependent), encoded by k79_60_23 and k79_96_18 and k79_96_19.
- Phosphoenolpyruvate [cytosol] + Salicin [extracellular space] => Pyruvate [cytosol] + Salicin 6-phosphate [cytosol]. Salicin transport via PEP:Pyr PTS, encoded by (k79_96_73 and k79_96_74) or (k79_96_73 and k79_96_75) or (k79_52_104 and k79_96_73 and k79_96_74).
- ATP [cytosol] + H2O [cytosol] + Serine-glutamine-glycine tripeptide [extracellular space] => ADP [cytosol] + H+ [cytosol] + Phosphate [cytosol] + Serine-glutamine-glycine tripeptide [cytosol]. Tripeptide transport, encoded by k79_118_60 and k79_118_62 and k79_118_63 and k79_60_21 and k79_60_23.
- ATP [cytosol] + H2O [cytosol] + L-Serine [periplasm] => ADP [cytosol] + H+ [cytosol] + Phosphate [cytosol] + L-Serine [cytosol]. L-serine transport via ABC system (periplasm), encoded by k79_79_56.
- ATP [cytosol] + H2O [cytosol] + Iron bound extracellular staphyloferrin B [extracellular space] => ADP [cytosol] + Fe2+ [cytosol] + H+ [cytosol] + Phosphate [cytosol] + Staphyloferrin B [cytosol]. Siderophore Mediated Iron Acquisition: Staphyloferrin A transport via ABC, encoded by k79_52_88 and k79_52_90 and k79_52_91.
- Staphyloferrin B [cytosol] => Staphyloferrin B [extracellular space]. STFRNBt, no gene assigned.
- ATP [cytosol] + H2O [cytosol] + Iron bound extracellular staphyloferrin A [extracellular space] => ADP [cytosol] + Fe2+ [cytosol] + H+ [cytosol] + Phosphate [cytosol] + Staphyloferrin A [cytosol]. Siderophore Mediated Iron Acquisition: Staphyloferrin B transport via ABC, encoded by k79_52_89 and k79_52_90 and k79_52_91.
- ATP [cytosol] + H2O [cytosol] + Staphyloferrin A [cytosol] => ADP [cytosol] + H+ [cytosol] + Phosphate [cytosol] + Staphyloferrin A [extracellular space]. Siderophore Mediated Iron Acquisition: Staphyloferrin A export, encoded by k79_52_88 and k79_52_90 and k79_52_91.
- H+ [extracellular space] + Sulfate [extracellular space] => H+ [cytosol] + Sulfate [cytosol]. Sulfate transport in via proton symport, encoded by k79_79_54.
- ATP [cytosol] + H2O [cytosol] + Spermidine [extracellular space] => ADP [cytosol] + H+ [cytosol] + Phosphate [cytosol] + Spermidine [cytosol]. Spermidine transport via ABC system (EC 3.6.3.31), encoded by k79_30_11 or k79_30_9 or (k79_30_10 and k79_30_9) or (k79_30_10 and k79_30_11 and k79_30_12 and k79_30_9).
- ATP [cytosol] + H2O [cytosol] + Sucrose [periplasm] => ADP [cytosol] + H+ [cytosol] + Phosphate [cytosol] + Sucrose [cytosol]. Sucrose ABC transporter (periplasm), encoded by k79_116_12 and k79_12_3 and k79_2_13.
- Phosphoenolpyruvate [cytosol] + Sucrose [extracellular space] => Pyruvate [cytosol] + Sucrose 6-phosphate [cytosol]. Sucrose transport via PEP:Pyr PTS, encoded by k79_100_16 or (k79_96_73 and k79_96_74) or (k79_100_16 and k79_96_73 and k79_96_74) or (k79_94_46 and k79_96_73 and k79_96_74) or (k79_96_73 and k79_96_74 and k79_96_75).
- ATP [cytosol] + H2O [cytosol] + Sulfate [extracellular space] => ADP [cytosol] + H+ [cytosol] + Phosphate [cytosol] + Sulfate [cytosol]. Sulfate transport via ABC system (EC 3.6.3.25), encoded by k79_117_41 or k79_14_48 or k79_37_58 or k79_73_157 or k79_93_45 or k79_93_46 or (k79_105_24 and k79_2_12) or (k79_14_48 and k79_93_45) or (k79_14_48 and k79_93_46) or (k79_93_45 and k79_93_46) or (k79_14_48 and k79_93_45 and k79_93_46).
- Sulfur [extracellular space] <=> Sulfur [cytosol]. Sulfur diffusion, spontaneous (no gene).
- ATP [cytosol] + H2O [cytosol] + Taurine [extracellular space] => ADP [cytosol] + H+ [cytosol] + Phosphate [cytosol] + Taurine [cytosol]. Taurine transport via ABC system (EC 3.6.3.36), encoded by k79_117_41 or k79_37_58 or k79_46_19 or k79_46_20 or (k79_117_41 and k79_46_20).
- H+ [extracellular space] + Thymidine [extracellular space] => H+ [cytosol] + Thymidine [cytosol]. Thymidine transport in via proton symport, encoded by k79_73_162.
- ATP [cytosol] + H2O [cytosol] + Thiamin [extracellular space] => ADP [cytosol] + H+ [cytosol] + Phosphate [cytosol] + Thiamin [cytosol]. Thiamine transport via ABC system, encoded by k79_30_18 or (k79_30_18 and k79_30_19).
- ATP [cytosol] + H2O [cytosol] + Trehalose [extracellular space] => ADP [cytosol] + H+ [cytosol] + Phosphate [cytosol] + Trehalose [cytosol]. Trehalose  transport via ABC system, encoded by k79_0_3 or (k79_100_27 and k79_12_3).
- Phosphoenolpyruvate [cytosol] + Trehalose [extracellular space] => Pyruvate [cytosol] + Alpha,alpha'-Trehalose 6-phosphate [cytosol]. Trehalose transport via PEP:Pyr PTS (EC 2.7.1.69), encoded by (k79_73_199 and k79_96_76) or (k79_100_16 and k79_96_73 and k79_96_74) or (k79_52_104 and k79_96_73 and k79_96_74).
- ATP [cytosol] + H2O [cytosol] + Thiosulfate [extracellular space] => ADP [cytosol] + H+ [cytosol] + Phosphate [cytosol] + Thiosulfate [cytosol]. Thiosulfate transport via ABC system (EC 3.6.3.25), encoded by k79_117_41 or k79_14_48 or k79_93_45 or k79_93_46 or (k79_14_48 and k79_93_45) or (k79_14_48 and k79_93_46) or (k79_93_45 and k79_93_46) or (k79_14_48 and k79_93_45 and k79_93_46).
- H+ [extracellular space] + Urate [extracellular space] => H+ [cytosol] + Urate [cytosol]. Urate permease, encoded by k79_98_7.
- H+ [extracellular space] + Uracil [extracellular space] => H+ [cytosol] + Uracil [cytosol]. Uracil transport in via proton symport, encoded by k79_37_24 or k79_98_7.
- ATP [cytosol] + H2O [cytosol] + L-Valine [extracellular space] => ADP [cytosol] + H+ [cytosol] + Phosphate [cytosol] + L-Valine [cytosol]. L-valine transport via ABC system, encoded by k79_12_6 or k79_22_9 or k79_73_139 or k79_99_10 or (k79_46_26 and k79_94_18).
- H+ [extracellular space] + L-Valine [extracellular space] => H+ [cytosol] + L-Valine [cytosol]. L valine reversible transport via proton symport, encoded by k79_73_191.
- H+ [extracellular space] + Xanthine [extracellular space] => H+ [cytosol] + Xanthine [cytosol]. Xanthine transport in via proton symport, encoded by k79_98_7.
- ATP [cytosol] + H2O [cytosol] + Xylotriose [extracellular space] => ADP [cytosol] + H+ [cytosol] + Phosphate [cytosol] + Xylotriose [cytosol]. Xylotriose ABC transport, encoded by k79_109_21 and k79_60_23.
- ATP [cytosol] + H2O [cytosol] + Xylan (4 backbone units, 1 glcur side chain) [extracellular space] => ADP [cytosol] + H+ [cytosol] + Phosphate [cytosol] + Xylan (4 backbone units, 1 glcur side chain) [cytosol]. Oligo-xylan ABC transport, encoded by (k79_109_21 and k79_60_23) or (k79_96_18 and k79_96_19 and k79_96_20 and k79_96_21).
- ATP [cytosol] + H2O [cytosol] + Xylobiose [extracellular space] => ADP [cytosol] + H+ [cytosol] + Phosphate [cytosol] + Xylobiose [cytosol]. Xylobiose ABC transport, encoded by k79_109_21 and k79_60_23.
- ATP [cytosol] + H2O [cytosol] + D-Xylose [extracellular space] => ADP [cytosol] + H+ [cytosol] + Phosphate [cytosol] + D-Xylose [cytosol]. D-xylose transport via ABC system, encoded by k79_78_29 or (k79_109_21 and k79_60_23) or (k79_96_18 and k79_96_19 and k79_96_20 and k79_96_21).
- H+ [extracellular space] + D-Xylose [extracellular space] => H+ [cytosol] + D-Xylose [cytosol]. D-xylose transport in via proton symport, encoded by k79_117_44.
- ATP [cytosol] + H2O [cytosol] + Zinc [extracellular space] => ADP [cytosol] + H+ [cytosol] + Phosphate [cytosol] + Zinc [cytosol]. Zinc transport via ABC system (EC 3.6.3.5), encoded by k79_104_19 or k79_123_47 or k79_83_29 or k79_96_20 or (k79_123_43 and k79_123_47) or (k79_123_43 and k79_123_70) or (k79_123_46 and k79_123_47) or (k79_123_47 and k79_123_48).
- Folate [extracellular space] => Folate [cytosol]. Facilitated diffusion, encoded by k79_60_4 and k79_60_5 and k79_60_6.
- R Acetoin [extracellular space] + ATP [cytosol] + H2O [cytosol] => R Acetoin [cytosol] + ADP [cytosol] + H+ [cytosol] + Phosphate [cytosol]. Acetoin transport via ABC system, encoded by k79_73_185 or (k79_46_26 and k79_56_22 and k79_56_23).
- R Acetoin [cytosol] + ATP [cytosol] + H2O [cytosol] => R Acetoin [extracellular space] + ADP [cytosol] + H+ [cytosol] + Phosphate [cytosol]. Acetoin efflux  via ABC system, encoded by k79_46_26 and k79_56_22 and k79_56_23.
- ATP [cytosol] + Choline [extracellular space] + H2O [cytosol] => ADP [cytosol] + Choline [cytosol] + H+ [cytosol] + Phosphate [cytosol]. Choline transport via ABC system, encoded by k79_117_41 or k79_37_58 or k79_56_26 or (k79_35_4 and k79_37_58).
- ATP [cytosol] + Choline [cytosol] + H2O [cytosol] => ADP [cytosol] + Choline [extracellular space] + H+ [cytosol] + Phosphate [cytosol]. T00114b, no gene assigned.
- Co2+ [cytosol] <=> Co2+ [extracellular space]. Cobalt (Co+2) transport via diffusion (extracellular to cytoplasm), encoded by k79_101_62 or k79_73_148 or k79_93_79.
- ATP [cytosol] + Co2+ [extracellular space] + H2O [cytosol] => ADP [cytosol] + Co2+ [cytosol] + H+ [cytosol] + Phosphate [cytosol]. Cobalt transport via ABC system, encoded by k79_30_18 or k79_60_4 or k79_60_5 or k79_96_20 or (k79_60_4 and k79_60_5 and k79_60_6).
- ATP [cytosol] + Copper [extracellular space] + H2O [cytosol] => ADP [cytosol] + Copper [cytosol] + H+ [cytosol] + Phosphate [cytosol]. Copper transport via ABC system (EC 3.6.3.4), encoded by k79_104_3.
- ATP [cytosol] + Copper [cytosol] + H2O [cytosol] => ADP [cytosol] + Copper [extracellular space] + H+ [cytosol] + Phosphate [cytosol]. Copper export via ATPase (EC 3.6.3.4), encoded by k79_104_3.
- ATP [cytosol] + H2O [cytosol] + D-Methionine [extracellular space] => ADP [cytosol] + H+ [cytosol] + D-Methionine [cytosol] + Phosphate [cytosol]. D-methionine transport via ABC system, encoded by (k79_79_44 and k79_94_29) or (k79_22_9 and k79_99_10 and k79_99_11) or (k79_79_43 and k79_79_44 and k79_79_45) or (k79_79_45 and k79_94_29 and k79_94_30) or (k79_94_29 and k79_94_30 and k79_94_31).
- H+ [extracellular space] + D-Methionine [cytosol] => H+ [cytosol] + D-Methionine [extracellular space]. Methionine antiporter, encoded by k79_30_21.
- ATP [cytosol] + H2O [cytosol] + Magnesium [extracellular space] => ADP [cytosol] + H+ [cytosol] + Magnesium [cytosol] + Phosphate [cytosol]. Magnesium transport via ABC system (EC 3.6.3.2), encoded by k79_101_62.
- Magnesium [cytosol] <=> Magnesium [extracellular space]. Magnesium transport in/out via permease (no H+), encoded by k79_101_62 or k79_52_70 or k79_73_112 or k79_73_148 or k79_93_79.
- ATP [cytosol] + H2O [cytosol] + D-Ribose [extracellular space] => ADP [cytosol] + H+ [cytosol] + Phosphate [cytosol] + D-Ribose [cytosol]. D-ribose transport via ABC system (EC 3.6.3.17), encoded by k79_78_29 or k79_79_56 or (k79_100_26 and k79_117_45) or (k79_100_27 and k79_12_3) or (k79_100_25 and k79_100_26 and k79_100_27 and k79_12_3).
- ATP [cytosol] + H2O [cytosol] + D-Ribose [cytosol] => ADP [cytosol] + H+ [cytosol] + Phosphate [cytosol] + D-Ribose [extracellular space]. D ribose transport out via ABC system, encoded by k79_78_29.